One subsystem of KBase model GCF_000008525.1, a genome-scale metabolic model of Helicobacter pylori 26695: 4 reactions and 2 genes.
The model file names no subsystems; reactions are grouped by the subsystem or pathway that their identifiers have in BiGG, VMH, KEGG or MetaCyc, so a group may be only a fragment of its pathway.

1. ATP:propanoate adenylyltransferase, EC 6.2.1.1, 6.2.1.17
   PPi + Propionyladenylate -> ATP + Propionate  (cytosol)
   Genes: HP1045

2. Propanoate:CoA ligase (ADP-forming), EC 6.2.1.13
   ATP + CoA + Propionate <-> ADP + Phosphate + Propionyl-CoA  (cytosol)
   Genes: HP1045

3. ATP:propanoate phosphotransferase, EC 2.7.2.1, 2.7.2.15
   ATP + Propionate <-> ADP + Propionyl phosphate  (cytosol)
   Genes: HP0903m

4. Propionyladenylate:CoA propionyltransferase, EC 6.2.1.1, 6.2.1.17
   CoA + Propionyladenylate -> AMP + H+ + Propionyl-CoA  (cytosol)
   Genes: HP1045

Subsystem: Propanoate metabolism